203275.8 (emmamglass/ProbioticsAndWomensHealth): Pyruvate metabolism
Organism: Tannerella forsythia 92A2
11 reactions and 13 genes.
The model file names no subsystems; reactions are grouped by the subsystem or pathway that their identifiers have in BiGG, VMH, KEGG or MetaCyc, so a group may be only a fragment of its pathway.
Identifiers like tfo:BFO_2868 are KEGG genes, often of other species, which seem to stand in for this genome's matching genes.

reaction | equation | compartment | EC | gene rule | PMID
Glyoxalase Ii | (R)-S-Lactoylglutathione + H2O ⇌ GSH + H+ + D-Lactate | cytosol | 3.1.2.6 | tfo:BFO_2868 or hhd:HBHAL_3515 | -
(R)-S-Lactoylglutathione methylglyoxal-lyase (isomerizing) | (R)-S-Lactoylglutathione ⇌ GSH + 2-Oxopropanal | cytosol | 4.4.1.5 | caph:CGC49_08580 or tfo:BFO_2156 | -
Lactate Racemase | L-Lactate ⇌ D-Lactate | cytosol | 5.1.2.1 | pseq:AD006_19155 | -
'malic' enzyme | L-Malate + NAD ⇌ NADH + CO2 + Pyruvate | cytosol | 1.1.1.38, 1.1.1.39 | cyi:CBM981_0512 | -
NTP:pyruvate O2-phosphotransferase | NTP + Pyruvate ⇌ NDP + Phosphoenolpyruvate + H+ | cytosol | 2.7.1.40 | tfo:BFO_1460 | -
Ppdk | ATP + Phosphate + Pyruvate → PPi + AMP + Phosphoenolpyruvate + 2 H+ | cytosol | 2.7.9.1 | tfo:BFO_2975 | -
ATP:pyruvate, water phosphotransferase | H2O + ATP + Pyruvate → Phosphate + AMP + Phosphoenolpyruvate + 3 H+ | cytosol | 2.7.9.2 | tte:TTE0164 | -
Pyruvate Formate Lyase | CoA + Pyruvate ⇌ Acetyl-CoA + Formate | cytosol | 2.3.1.54 | cno:NT01CX_0385 | -
Acetyl Adenylate:Coa Acetyltransferase | CoA + Acetyl adenylate ⇌ AMP + Acetyl-CoA + H+ | cytosol | 6.2.1.1 | tfo:BFO_0175 or rch:RUM_09930 | -
Acetyl-CoA hydrolase | H2O + Acetyl-CoA → CoA + Acetate + H+ | cytosol | 3.1.2.1 | lbi:LEPBI_I0851 | -
ATP:acetate adenylyltransferase | ATP + Acetate → Acetyl adenylate + PPi | cytosol | 6.2.1.1 | tfo:BFO_0175 or rch:RUM_09930 | -

Genes: tfo:BFO_1460, tfo:BFO_0175, rch:RUM_09930, lbi:LEPBI_I0851, tfo:BFO_2868, hhd:HBHAL_3515, tfo:BFO_2975, cyi:CBM981_0512, tte:TTE0164, caph:CGC49_08580, tfo:BFO_2156, pseq:AD006_19155, cno:NT01CX_0385